One subsystem of Path2Models BMID000000141098, a genome-scale metabolic model of Staphylococcus aureus (strain NCTC 8325): 2 reactions and 1 gene.
The model assigns no subsystems; reactions are grouped by the KEGG pathway of their KEGG reaction, so a group may be only a fragment of its pathway. Arrows are two-way because the pipeline did not curate directions.

reaction | equation | compartment | EC | gene rule | PMID
retinol:NAD+ oxidoreductase | H(+) + NADH(2-) + retinal ⇌ all-trans-retinol + NAD(+) | intracellular | 1.1.1.1, 1.1.1.105 | SAOUHSC_00608 | -
retinol: NADP+ oxidoreductase | H(+) + retinal + NADPH ⇌ all-trans-retinol + NADP(+) | intracellular | 1.1.1.-, 1.1.1.105, 1.1.1.300 | SAOUHSC_00608 | -

Subsystem: Retinol metabolism